# Peptidoglycan biosynthesis - Wolbachia endosymbiont of Listronotus oregonensis
KEGG pathway welo00550
Organism: Wolbachia endosymbiont of Listronotus oregonensis (Prokaryotes > Bacteria > Alphaproteobacteria > Wolbachia)
Genes are placed on KEGG's reference pathway by orthology. The organism may not use every step.
Class: Metabolism > Glycan biosynthesis and metabolism

[Reactions]
* UDP-N-acetyl-alpha-D-glucosamine => UDP-N-acetyl-3-(1-carboxyvinyl)-D-glucosamine. Phosphoenolpyruvate + UDP-N-acetyl-alpha-D-glucosamine <=> UDP-N-acetyl-3-(1-carboxyvinyl)-D-glucosamine + Orthophosphate (R00660, EC 2.5.1.7). Catalysed by UDP-N-acetylglucosamine 1-carboxyvinyltransferase: murA (NMD99_04870).
* UDP-N-acetyl-3-(1-carboxyvinyl)-D-glucosamine => UDP-N-acetylmuramate. UDP-N-acetylmuramate + NAD+ <=> UDP-N-acetyl-3-(1-carboxyvinyl)-D-glucosamine + NADH + H+ (R03191, EC 1.3.1.98). Catalysed by UDP-N-acetylmuramate dehydrogenase: murB (NMD99_00625).
* UDP-N-acetylmuramate => UDP-N-acetylmuramoyl-L-alanine. ATP + UDP-N-acetylmuramate + L-Alanine <=> ADP + Orthophosphate + UDP-N-acetylmuramoyl-L-alanine (R03193, EC 6.3.2.8). Catalysed by UDP-N-acetylmuramate--alanine ligase: murC (NMD99_04010).
* UDP-N-acetylmuramoyl-L-alanine => UDP-N-acetylmuramoyl-L-alanyl-D-glutamate. ATP + UDP-N-acetylmuramoyl-L-alanine + D-Glutamate <=> ADP + Orthophosphate + UDP-N-acetylmuramoyl-L-alanyl-D-glutamate (R02783, EC 6.3.2.9). Catalysed by UDP-N-acetylmuramoylalanine--D-glutamate ligase: murD (NMD99_03535).
* UDP-N-acetylmuramoyl-L-alanyl-gamma-D-glutamyl-L-lysine + D-Alanyl-D-alanine => UDPMurNAc(oyl-L-Ala-D-gamma-Glu-L-Lys-D-Ala-D-Ala). ATP + UDP-N-acetylmuramoyl-L-alanyl-gamma-D-glutamyl-L-lysine + D-Alanyl-D-alanine <=> ADP + Orthophosphate + UDPMurNAc(oyl-L-Ala-D-gamma-Glu-L-Lys-D-Ala-D-Ala) (R04573, EC 6.3.2.10). Catalysed by UDP-N-acetylmuramoyl-tripeptide--D-alanyl-D-alanine ligase: NMD99_06290.
* UDPMurNAc(oyl-L-Ala-D-gamma-Glu-L-Lys-D-Ala-D-Ala) + di-trans,poly-cis-Undecaprenyl phosphate => MurAc(oyl-L-Ala-D-gamma-Glu-L-Lys-D-Ala-D-Ala)-diphospho-undecaprenol. UDPMurNAc(oyl-L-Ala-D-gamma-Glu-L-Lys-D-Ala-D-Ala) + di-trans,poly-cis-Undecaprenyl phosphate <=> UMP + MurAc(oyl-L-Ala-D-gamma-Glu-L-Lys-D-Ala-D-Ala)-diphospho-undecaprenol (R05629, EC 2.7.8.13). Catalysed by phospho-N-acetylmuramoyl-pentapeptide-transferase: mraY (NMD99_06510).
* UDP-N-acetylmuramoyl-L-alanyl-D-glutamate => UDP-N-acetylmuramoyl-L-alanyl-gamma-D-glutamyl-meso-2,6-diaminopimelate. ATP + UDP-N-acetylmuramoyl-L-alanyl-D-glutamate + meso-2,6-Diaminoheptanedioate <=> ADP + Orthophosphate + UDP-N-acetylmuramoyl-L-alanyl-gamma-D-glutamyl-meso-2,6-diaminopimelate (R02788, EC 6.3.2.13). Catalysed by UDP-N-acetylmuramoyl-L-alanyl-D-glutamate--2,6-diaminopimelate ligase: NMD99_04675.
* UDP-N-acetylmuramoyl-L-alanyl-gamma-D-glutamyl-meso-2,6-diaminopimelate + D-Alanyl-D-alanine => UDP-N-acetylmuramoyl-L-alanyl-D-glutamyl-6-carboxy-L-lysyl-D-alanyl-D-alanine. ATP + UDP-N-acetylmuramoyl-L-alanyl-gamma-D-glutamyl-meso-2,6-diaminopimelate + D-Alanyl-D-alanine <=> ADP + Orthophosphate + UDP-N-acetylmuramoyl-L-alanyl-D-glutamyl-6-carboxy-L-lysyl-D-alanyl-D-alanine (R04617, EC 6.3.2.10). Catalysed by UDP-N-acetylmuramoyl-tripeptide--D-alanyl-D-alanine ligase: NMD99_06290.
* UDP-N-acetylmuramoyl-L-alanyl-D-glutamyl-6-carboxy-L-lysyl-D-alanyl-D-alanine + di-trans,poly-cis-Undecaprenyl phosphate => Undecaprenyl-diphospho-N-acetylmuramoyl-L-alanyl-D-glutamyl-meso-2,6-diaminopimeloyl-D-alanyl-D-alanine. UDP-N-acetylmuramoyl-L-alanyl-D-glutamyl-6-carboxy-L-lysyl-D-alanyl-D-alanine + di-trans,poly-cis-Undecaprenyl phosphate <=> UMP + Undecaprenyl-diphospho-N-acetylmuramoyl-L-alanyl-D-glutamyl-meso-2,6-diaminopimeloyl-D-alanyl-D-alanine (R05630, EC 2.7.8.13). Catalysed by phospho-N-acetylmuramoyl-pentapeptide-transferase: mraY.
* UDP-N-acetyl-3-(1-carboxyvinyl)-D-glucosamine => UDP-N-acetylmuramate. UDP-N-acetylmuramate + NADP+ <=> UDP-N-acetyl-3-(1-carboxyvinyl)-D-glucosamine + NADPH + H+ (R03192, EC 1.3.1.98). Catalysed by UDP-N-acetylmuramate dehydrogenase: murB.

[Other genes on the map]
* NMD99_05050: penicillin-binding transpeptidase domain-containing protein [K05515; EC 3.4.16.4]
* NMD99_06080: penicillin-binding protein 2 [K03587; EC 3.4.16.4]
* NMD99_00875: D-alanyl-D-alanine carboxypeptidase [K07258; EC 3.4.16.4]
